One subsystem of Homo sapiens (matthiaskoenig/sbmlutils), a genome-scale metabolic model of Homo sapiens: 5 reactions and 3 genes.

- 5-Methylthio-5-deoxy-D-ribose 1-phosphate <=> 5-Methylthio-5-deoxy-D-ribulose 1-phosphate in the cytosol. 5-methylthioribose-1-phosphate isomerase (EC 5.3.1.23), no gene assigned.
- 5-Methylthio-5-deoxy-D-ribulose 1-phosphate => 2,3-diketo-5-methylthio-1-phosphopentane + H2O in the cytosol. 5-Methylthio-5-deoxy-D-ribulose 1-phosphate dehydratase (EC 4.2.1.109), no gene assigned.
- 2,3-diketo-5-methylthio-1-phosphopentane + H2O => 1,2-Dihydroxy-5-(methylthio)pent-1-en-3-one + Phosphate in the cytosol. Enolase-phosphatase E1 (EC 3.1.3.77), encoded by ENOPH1.
- 1,2-Dihydroxy-5-(methylthio)pent-1-en-3-one + O2 => 2-keto-4-methylthiobutyrate + Formate + 2 H+ in the cytosol. 1;2-dihydroxy-3-keto-5-methylthiopentene dioxygenase (EC 1.13.11.54), encoded by ADI1.
- 2-keto-4-methylthiobutyrate + L-Glutamate => 2-Oxoglutarate + L-Methionine in the cytosol. 2-keto-4-methylthiobutyrate transamination (EC 2.6.1.5, 2.6.1.57), encoded by Tat_AT1.

Subsystem: Methionine Salvage